iCY1106 (Fxe/biomodels): Nucleotide Metabolism:Pyrimidine metabolism
Organism: an organism or community that the file does not name
29 reactions and 33 genes.

1. 5-nucleotidase (MAL0599), EC 3.1.3.5
   H+ + H2O + 2'-deoxycytidine 5'-monophosphate => orthophosphate + deoxycytidine  (cytoplasm)
   Genes: (MA-073-322) or (MA-317-43)

2. cytidine deaminase (MAL0620), EC 3.5.4.5
   H+ + H2O + deoxycytidine => ammonia + deoxyuridine  (cytoplasm)
   Genes: (MA-072-13) or (MA-189-281)

3. pseudouridine-5-phosphate glycosidase (MAL0600), EC 3.2.-.-
   d-ribose 5-phosphate + uracil <=> H2O + pseudouridine 5'-phosphate  (cytoplasm)
   Genes: MA-189-313

4. ribonucleoside-diphosphate reductase (MAL0601), EC 1.17.4.1
   UDP C9H11N2O12P2 + reduced thioredoxin => H+ + H2O + oxidized thioredoxin + 2'-deoxyuridine 5'-diphosphate  (cytoplasm)
   Genes: MA-055-211 and MA-120-138 and MA-182-69 and MA-323-58

5. dTMP kinase (MAL0623), EC 2.7.4.9
   adenosine 5'-triphosphate + H+ + deoxyuridine 5'-phosphate <=> adenosine 5'-diphosphate + 2'-deoxyuridine 5'-diphosphate  (cytoplasm)
   Genes: MA-182-248

6. Cytidylate kinase (MAL0609), EC 2.7.4.14
   adenosine 5'-diphosphate + CDP C9H12N3O11P2 <=> adenosine 5'-triphosphate + H+ + cytidine-5'-monophosphate  (cytoplasm)
   Genes: (MA-072-338) or (MA-320-11)

7. Cytidylate kinase (MAL0610), EC 2.7.4.14
   adenosine 5'-diphosphate + UDP C9H11N2O12P2 <=> adenosine 5'-triphosphate + 2 H+ + uridine 5'-monophosphate  (cytoplasm)
   Genes: (MA-072-338) or (MA-320-11)

8. cytidylate kinase (MAL0611), EC 2.7.4.14
   adenosine 5'-triphosphate + 2'-deoxycytidine 5'-monophosphate <=> adenosine 5'-diphosphate + 2'-deoxycytidine 5'-diphosphate  (cytoplasm)
   Genes: (MA-072-338) or (MA-320-11)

9. CTP synthase (MAL0612), EC 6.3.4.2
   adenosine 5'-triphosphate + H2O + uridine 5'-triphosphate + l-glutamine => H+ + adenosine 5'-diphosphate + orthophosphate + l-glutamate + CTP C9H12N3O14P3  (cytoplasm)
   Genes: (MA-055-249) or (MA-182-324)

10. Uridine kinase (MAL0614), EC 2.7.1.48
   adenosine 5'-triphosphate + uridine => H+ + adenosine 5'-diphosphate + uridine 5'-monophosphate  (cytoplasm)
   Genes: MA-334-463

11. uracil phosphoribosyltransferase (MAL0616), EC 2.4.2.9
   5-phospho-alpha-d-ribose 1-diphosphate + uracil <=> diphosphate + uridine 5'-monophosphate  (cytoplasm)
   Genes: (MA-182-156) or (MA-184-253)

12. dTMP kinase (MAL0622), EC 2.7.4.9
   adenosine 5'-triphosphate + H+ + deoxythymidine 5'-phosphate => adenosine 5'-diphosphate + deoxythymidine 5'-diphosphate  (cytoplasm)
   Genes: MA-182-248

13. pseudouridine kinase (MAL0624), EC 2.7.1.83
   adenosine 5'-triphosphate + Pseudouridine => H+ + adenosine 5'-diphosphate + pseudouridine 5'-phosphate  (cytoplasm)
   Genes: MA-189-314

14. CTP synthase (MAL0625), EC 6.3.4.2
   adenosine 5'-triphosphate + uridine 5'-triphosphate + ammonia => H+ + adenosine 5'-diphosphate + orthophosphate + CTP C9H12N3O14P3  (cytoplasm)
   Genes: (MA-055-249) or (MA-182-324)

15. 5-nucleotidase (MAL0602), EC 3.1.3.5
   H+ + H2O + cytidine-5'-monophosphate => orthophosphate + cytidine  (cytoplasm)
   Genes: MA-067-367

16. Uridine kinase (MAL0615), EC 2.7.1.48
   GTP C10H12N5O14P3 + cytidine => H+ + GDP C10H12N5O11P2 + cytidine-5'-monophosphate  (cytoplasm)
   Genes: MA-334-463

17. cytidine deaminase (MAL0619), EC 3.5.4.5
   H+ + H2O + cytidine => ammonia + uridine  (cytoplasm)
   Genes: (MA-072-13) or (MA-189-281)

18. Uridine kinase (MAL0613), EC 2.7.1.48
   GTP C10H12N5O14P3 + uridine => H+ + GDP C10H12N5O11P2 + uridine 5'-monophosphate  (cytoplasm)
   Genes: MA-067-34

19. 5-nucleotidase (MAL0603), EC 3.1.3.5
   H+ [cytoplasm] + H2O [extracellular] + cytidine-5'-monophosphate [extracellular] => orthophosphate [extracellular] + cytidine [extracellular]
   Genes: (MA-073-322) or (MA-317-43)

20. Dihydroorotase (MAL0604), EC 3.5.2.3
   H2O + (s)-dihydroorotate <=> H+ + n-carbamoyl-l-aspartate  (mitochondrion)
   Genes: MA-326-6

21. Dihydroorotase (MAL0605), EC 3.5.2.3
   H2O + (s)-dihydroorotate <=> H+ + n-carbamoyl-l-aspartate  (cytoplasm)
   Genes: (MA-326-6) or (MA-213-659)

22. dihydroorotate dehydrogenase (MAL0606), EC 1.3.98.1
   oxygen + (s)-dihydroorotate <=> hydrogen peroxide + orotate  (mitochondrion)
   Genes: MA-182-252

23. Orotate phosphoribosyltransferase (MAL0607), EC 2.4.2.10
   5-phospho-alpha-d-ribose 1-diphosphate + orotate <=> diphosphate + orotidine 5'-phosphate  (cytoplasm)
   Genes: MA-112-189

24. Orotidine-5-phosphate decarboxylase (MAL0608), EC 4.1.1.23
   H+ + orotidine 5'-phosphate => CO2 + uridine 5'-monophosphate  (cytoplasm)
   Genes: MA-162-398

25. dUTP pyrophosphatase (MAL0617), EC 3.6.1.23
   H2O + 2'-deoxyuridine 5'-triphosphate => H+ + diphosphate + deoxyuridine 5'-phosphate  (cytoplasm)
   Genes: MA-073-385

26. Thymidylate synthase (MAL0618), EC 2.1.1.45
   5,10-methylenetetrahydrofolate + deoxyuridine 5'-phosphate => deoxythymidine 5'-phosphate + 7,8-dihydrofolate  (cytoplasm)
   Genes: MA-334-356

27. dCMP deaminase (MAL0621), EC 3.5.4.12
   H+ + H2O + 2'-deoxycytidine 5'-monophosphate => ammonia + deoxyuridine 5'-phosphate  (cytoplasm)
   Genes: MA-182-355

28. cytochrome-b5 reductase (MAL0626), EC 1.6.2.2
   NADH + 2 Ferricytochrome b5 => H+ + nad+ + 2 Ferrocytochrome b5  (cytoplasm)
   Genes: (MA-067-137) or (MA-112-310) or (MA-213-123) or (MA-334-378) or (MA-334-471)

29. cytochrome-b5 reductase (MAL0627), EC 1.6.2.2
   NADH + 2 Ferricytochrome b5 => nad+ + H+ + 2 Ferrocytochrome b5  (mitochondrion)
   Genes: (MA-112-310) or (MA-213-123) or (MA-334-471)